Pathway: Glycine, serine and threonine metabolism - Agrobacterium sp. 13-2099-1-2
KEGG pathway agrz00260
Organism: Agrobacterium sp. 13-2099-1-2 (Prokaryotes > Bacteria > Alphaproteobacteria > Agrobacterium)
Derived from the reference map by orthology, which does not show that the pathway is active here.
Class: Metabolism > Amino acid metabolism

Threonine biosynthesis, aspartate => homoserine => threonine (module M00018, complete in this genome)
(1) L-Aspartate => 4-Phospho-L-aspartate. ATP + L-Aspartate <=> ADP + 4-Phospho-L-aspartate (R00480, EC 2.7.2.4). Catalysed by aspartate kinase: A6U84_19525.
(2) 4-Phospho-L-aspartate => L-Aspartate 4-semialdehyde. L-Aspartate 4-semialdehyde + Orthophosphate + NADP+ <=> 4-Phospho-L-aspartate + NADPH + H+ (R02291, EC 1.2.1.11). Catalysed by aspartate-semialdehyde dehydrogenase: A6U84_10180.
(3) L-Aspartate 4-semialdehyde <=> L-Homoserine. L-Homoserine + NAD+ <=> L-Aspartate 4-semialdehyde + NADH + H+ (R01773, EC 1.1.1.3). Catalysed by homoserine dehydrogenase: A6U84_05985. Alternatively: L-Homoserine + NADP+ <=> L-Aspartate 4-semialdehyde + NADPH + H+ (R01775, EC 1.1.1.3). Catalysed by homoserine dehydrogenase: A6U84_05985.
(4) L-Homoserine => O-Phospho-L-homoserine. ATP + L-Homoserine <=> ADP + O-Phospho-L-homoserine (R01771, EC 2.7.1.39). Catalysed by homoserine kinase type II: A6U84_02010.
(5) O-Phospho-L-homoserine => L-Threonine. O-Phospho-L-homoserine + H2O <=> L-Threonine + Orthophosphate (R01466, EC 4.2.3.1). Catalysed by threonine synthase: thrC (A6U84_02065).

Serine biosynthesis, glycerate-3P => serine (module M00020, complete in this genome)
(1) 3-Phospho-D-glycerate <=> 3-Phosphonooxypyruvate. 3-Phospho-D-glycerate + NAD+ <=> 3-Phosphonooxypyruvate + NADH + H+ (R01513, EC 1.1.1.95). Catalysed by D-3-phosphoglycerate dehydrogenase / 2-oxoglutarate reductase: serA (A6U84_17190).
(2) 3-Phosphonooxypyruvate <=> O-Phospho-L-serine. O-Phospho-L-serine + 2-Oxoglutarate <=> 3-Phosphonooxypyruvate + L-Glutamate (R04173, EC 2.6.1.52). Catalysed by phosphoserine aminotransferase: A6U84_17195.
(3) O-Phospho-L-serine => L-Serine. O-Phospho-L-serine + H2O <=> L-Serine + Orthophosphate (R00582, EC 3.1.3.3). Catalysed by phosphoserine phosphatase: serB (A6U84_08010).

Betaine biosynthesis, choline => betaine (module M00555, complete in this genome)
(1) Choline => Betaine aldehyde. Choline + Acceptor <=> Betaine aldehyde + Reduced acceptor (R01025, EC 1.1.99.1). Catalysed by choline dehydrogenase: betA (A6U84_02260).
(2) Betaine aldehyde => Betaine. Betaine aldehyde + NAD+ + H2O <=> Betaine + NADH + 2 H+ (R02565, EC 1.2.1.8). Catalysed by betaine-aldehyde dehydrogenase: betB (A6U84_02255). Alternatively: Betaine aldehyde + NADP+ + H2O <=> Betaine + NADPH + 2 H+ (R02566, EC 1.2.1.8). Catalysed by betaine-aldehyde dehydrogenase: betB.

Glycine cleavage system (module M00621, complete in this genome)
(1) Glycine + Lipoylprotein <=> [Protein]-S8-aminomethyldihydrolipoyllysine + CO2 (R03425, EC 1.4.4.2). Catalysed by glycine cleavage system P protein (glycine dehydrogenase): gcvP (A6U84_05295).
(2) [Protein]-S8-aminomethyldihydrolipoyllysine + Tetrahydrofolate <=> Dihydrolipoylprotein + 5,10-Methylenetetrahydrofolate + Ammonia (R04125, EC 2.1.2.10). Catalysed by glycine cleavage system T protein (aminomethyltransferase): gcvT (A6U84_05305).
(3) Dihydrolipoylprotein => Lipoylprotein. Dihydrolipoylprotein + NAD+ <=> Lipoylprotein + NADH + H+ (R03815, EC 1.8.1.4). Catalysed by dihydrolipoyl dehydrogenase: lpdA (A6U84_05155), lpdA (A6U84_10990).
(4) From the substrate of step 2: Glycine + Tetrahydrofolate => Ammonia + 5,10-Methylenetetrahydrofolate. Glycine + Tetrahydrofolate + NAD+ <=> 5,10-Methylenetetrahydrofolate + Ammonia + CO2 + NADH + H+ (R01221, EC 1.4.1.27). Catalysed by glycine cleavage system P protein (glycine dehydrogenase): gcvP; dihydrolipoyl dehydrogenase: lpdA; glycine cleavage system T protein (aminomethyltransferase): gcvT; glycine cleavage system H protein: gcvH (A6U84_05300).

Betaine degradation, bacteria, betaine => pyruvate (module M00975, partly present)
(1) Betaine => N,N-Dimethylglycine. Reaction R13016. No gene is listed for this step.
(2) N,N-Dimethylglycine => Sarcosine. N,N-Dimethylglycine + Tetrahydrofolate + Electron-transferring flavoprotein <=> Sarcosine + 5,10-Methylenetetrahydrofolate + Reduced electron-transferring flavoprotein (R01565, EC 1.5.8.4). Catalysed by dimethylglycine dehydrogenase: A6U84_06165.
(3) Sarcosine => Glycine. Sarcosine + H2O + Oxygen <=> Glycine + Formaldehyde + Hydrogen peroxide (R00610, EC 1.5.3.1). Catalysed by sarcosine oxidase, subunit alpha: A6U84_19035, A6U84_20290; sarcosine oxidase, subunit beta: A6U84_19020, A6U84_20280; sarcosine oxidase, subunit delta: A6U84_19030, A6U84_20285; sarcosine oxidase, subunit gamma: A6U84_19040, A6U84_20295. Alternatively: Sarcosine + Tetrahydrofolate + Oxygen <=> Glycine + 5,10-Methylenetetrahydrofolate + Hydrogen peroxide (R12967, EC 1.5.3.24). Catalysed by sarcosine oxidase, subunit alpha: A6U84_19035, A6U84_20290; sarcosine oxidase, subunit beta: A6U84_19020, A6U84_20280; sarcosine oxidase, subunit delta: A6U84_19030, A6U84_20285; sarcosine oxidase, subunit gamma: A6U84_19040, A6U84_20295.
(4) Glycine <=> L-Serine. 5,10-Methylenetetrahydrofolate + Glycine + H2O <=> Tetrahydrofolate + L-Serine (R00945, EC 2.1.2.1). Catalysed by glycine hydroxymethyltransferase: A6U84_04045.
(5) L-Serine => Pyruvate. L-Serine <=> Pyruvate + Ammonia (R00220, EC 4.3.1.17, 4.3.1.19). Catalysed by L-serine dehydratase: A6U84_06780; threonine dehydratase: ilvA (A6U84_04185), A6U84_11495, eutB (A6U84_22235).

Ectoine degradation, ectoine => aspartate (module M00919, partly present)
(1) Ectoine => N(alpha)-Acetyl-L-2,4-diaminobutyrate. Ectoine + H2O <=> N(alpha)-Acetyl-L-2,4-diaminobutyrate (R09800, EC 3.5.4.44). Catalysed by ectoine hydrolase: doeA (A6U84_22225).
(2) N(alpha)-Acetyl-L-2,4-diaminobutyrate => L-2,4-Diaminobutanoate. N(alpha)-Acetyl-L-2,4-diaminobutyrate + H2O <=> L-2,4-Diaminobutanoate + Acetate (R09801, EC 3.5.1.125). Catalysed by N2-acetyl-L-2,4-diaminobutanoate deacetylase: doeB (A6U84_22220).
(3) L-2,4-Diaminobutanoate => L-Aspartate 4-semialdehyde. L-Glutamate + L-Aspartate 4-semialdehyde <=> 2-Oxoglutarate + L-2,4-Diaminobutanoate (R06977, EC 2.6.1.76). Catalysed by L-2,4-diaminobutyrate transaminase: A6U84_22245.
(4) L-Aspartate 4-semialdehyde => L-Aspartate. Reaction R09805. No gene is listed for this step.

Further reactions
  5-Hydroxyectoine <=> (2S,3S)-2-Acetamido-3-hydroxy-4-aminobutyrate. 5-Hydroxyectoine + H2O <=> (2S,3S)-2-Acetamido-3-hydroxy-4-aminobutyrate (R13638, EC 3.5.4.44). Catalysed by ectoine hydrolase: doeA.
  (2S,3S)-2-Acetamido-3-hydroxy-4-aminobutyrate => 4-Amino-L-allothreonine. (2S,3S)-2-Acetamido-3-hydroxy-4-aminobutyrate + H2O <=> 4-Amino-L-allothreonine + Acetate (R13639, EC 3.5.1.125). Catalysed by N2-acetyl-L-2,4-diaminobutanoate deacetylase: doeB.
  L-Threonine <=> Glycine. L-Threonine <=> Glycine + Acetaldehyde (R00751, EC 4.1.2.48). Catalysed by threonine aldolase: A6U84_17605.
  Glycine => 5-Aminolevulinate. Succinyl-CoA + Glycine <=> 5-Aminolevulinate + CoA + CO2 (R00830, EC 2.3.1.37). Catalysed by 5-aminolevulinate synthase: hemA (A6U84_10900), hemA (A6U84_24795).
  Glycine <=> L-Allothreonine. L-Allothreonine <=> Glycine + Acetaldehyde (R06171, EC 4.1.2.48). Catalysed by threonine aldolase: A6U84_17605.
  L-Threonine => 2-Oxobutanoate. L-Threonine <=> 2-Oxobutanoate + Ammonia (R00996, EC 4.3.1.19). Catalysed by threonine dehydratase: ilvA, A6U84_11495, eutB.
  L-Serine => Phosphatidylserine. CDP-diacylglycerol + L-Serine <=> CMP + Phosphatidylserine (R01800, EC 2.7.8.8). Catalysed by CDP-diacylglycerol---serine O-phosphatidyltransferase: pssA (A6U84_03550).
  L-Serine => L-Tryptophan. L-Serine + Indoleglycerol phosphate <=> L-Tryptophan + D-Glyceraldehyde 3-phosphate + H2O (R02722, EC 4.2.1.20). Catalysed by tryptophan synthase alpha chain: trpA (A6U84_12085); tryptophan synthase beta chain: trpB (A6U84_12080).
  D-Glycerate <=> Hydroxypyruvate. D-Glycerate + NAD+ <=> Hydroxypyruvate + NADH + H+ (R01388, EC 1.1.1.81). Catalysed by glyoxylate/hydroxypyruvate reductase: A6U84_16020, A6U84_18935.
  D-Glycerate <=> Hydroxypyruvate. D-Glycerate + NADP+ <=> Hydroxypyruvate + NADPH + H+ (R01392, EC 1.1.1.79, 1.1.1.81). Catalysed by glyoxylate/hydroxypyruvate reductase: A6U84_16020, A6U84_18935.
  D-Glycerate => 2-Phospho-D-glycerate. D-Glycerate + ATP <=> 2-Phospho-D-glycerate + ADP (R08572, EC 2.7.1.165). Catalysed by glycerate 2-kinase: A6U84_15110.
  2-Phospho-D-glycerate <=> 3-Phospho-D-glycerate (R01518, EC 5.4.2.12). Catalysed by 2,3-bisphosphoglycerate-independent phosphoglycerate mutase: gpmI (A6U84_16360).

Modules complete in this genome
  Serine biosynthesis, glycerate-3P => serine (M00020)
  Threonine biosynthesis, aspartate => homoserine => threonine (M00018)
  Betaine biosynthesis, choline => betaine (M00555)
  Glycine cleavage system (M00621)
